# Metabolic pathways - Shewanella baltica OS223 (part 6 of 8)
KEGG pathway sbp01100
Organism: Shewanella baltica OS223 (Prokaryotes > Bacteria > other Gammaproteobacteria > Shewanella)
Projected from a reference pathway through KEGG orthologs, so not all of it need apply to this organism.

Further reactions
(3R)-3-Hydroxyoctadecanoyl-[acyl-carrier protein] <=> (2E)-Octadecenoyl-[acp]. (3R)-3-Hydroxyoctadecanoyl-[acyl-carrier protein] <=> (2E)-Octadecenoyl-[acp] + H2O (R07764, EC 2.3.1.-, 4.2.1.-). Catalysed by 3-hydroxyacyl-[acyl-carrier-protein] dehydratase: Sbal223_2891.
Retinol <=> Retinal. Retinol + NAD+ <=> Retinal + NADH + H+ (R02124, EC 1.1.1.1). Catalysed by S-(hydroxymethyl)glutathione dehydrogenase / alcohol dehydrogenase: Sbal223_1940.
CoA <=> Acyl-carrier protein. CoA + Apo-[acyl-carrier protein] <=> Adenosine 3',5'-bisphosphate + Acyl-carrier protein (R01625, EC 2.7.8.7, 2.7.8.-). Catalysed by holo-[acyl-carrier protein] synthase: Sbal223_3108; 4'-phosphopantetheinyl transferase: Sbal223_2927.
Acyl-carrier protein <=> Pantetheine 4'-phosphate. Acyl-carrier protein + H2O <=> Pantetheine 4'-phosphate + Apo-[acyl-carrier protein] (R01623, EC 3.1.4.14). Catalysed by acyl carrier protein phosphodiesterase: Sbal223_1567.
Pantetheine 4'-phosphate <=> Dephospho-CoA. Dephospho-CoA + H2O <=> Pantetheine 4'-phosphate + AMP (R03036, EC 3.6.1.9). Catalysed by nucleoside triphosphate diphosphatase: Sbal223_1235.
Acetoacetyl-CoA <=> Acetoacetate. Succinyl-CoA + Acetoacetate <=> Succinate + Acetoacetyl-CoA (R00410, EC 2.8.3.5). Catalysed by 3-oxoacid CoA-transferase subunit A: Sbal223_1525; 3-oxoacid CoA-transferase subunit B: Sbal223_1524.
(S)-3-Hydroxybutanoyl-CoA <=> (R)-3-Hydroxybutanoyl-CoA (R03276, EC 5.1.2.3). Catalysed by 3-hydroxyacyl-CoA dehydrogenase / enoyl-CoA hydratase / 3-hydroxybutyryl-CoA epimerase: Sbal223_1598; 3-hydroxyacyl-CoA dehydrogenase / enoyl-CoA hydratase / 3-hydroxybutyryl-CoA epimerase / enoyl-CoA isomerase: Sbal223_0020.
Crotonoyl-CoA <=> Butanoyl-CoA. Butanoyl-CoA + NAD+ <=> Crotonoyl-CoA + NADH + H+ (R01171, EC 1.3.1.44). Catalysed by enoyl-[acyl-carrier protein] reductase / trans-2-enoyl-CoA reductase (NAD+): Sbal223_2744.
3-Oxopropanoate <=> beta-Alanine. L-Alanine + 3-Oxopropanoate <=> Pyruvate + beta-Alanine (R00907, EC 2.6.1.18). Catalysed by beta-alanine--pyruvate transaminase: Sbal223_3203.
3-Oxopropanoate <=> beta-Alanine. beta-Alanine + 2-Oxoglutarate <=> 3-Oxopropanoate + L-Glutamate (R00908, EC 2.6.1.19). Catalysed by 4-aminobutyrate aminotransferase / (S)-3-amino-2-methylpropionate transaminase / 5-aminovalerate transaminase: Sbal223_3186.
Propanoyl-CoA <=> Propanoyl phosphate. Propanoyl-CoA + Orthophosphate <=> Propanoyl phosphate + CoA (R00921, EC 2.3.1.8). Catalysed by phosphate acetyltransferase: Sbal223_1690.
Propanoyl-CoA <=> 2-Methylacetoacetyl-CoA. Propanoyl-CoA + Acetyl-CoA <=> CoA + 2-Methylacetoacetyl-CoA (R00927, EC 2.3.1.16). Catalysed by acetyl-CoA acyltransferase: Sbal223_0019, Sbal223_1597.
Propanoyl-CoA <=> Enzyme N6-(S-propyldihydrolipoyl)lysine. Propanoyl-CoA + Enzyme N6-(dihydrolipoyl)lysine <=> CoA + Enzyme N6-(S-propyldihydrolipoyl)lysine (R10998, EC 2.3.1.168). Catalysed by 2-oxoisovalerate dehydrogenase E2 component (dihydrolipoyl transacylase): Sbal223_2233.
2,5-Dichloro-4-oxohex-2-enedioate <=> 2,5-Dichloro-carboxymethylenebut-2-en-4-olide. 2,5-Dichloro-carboxymethylenebut-2-en-4-olide + H2O <=> 2,5-Dichloro-4-oxohex-2-enedioate (R06835, EC 3.1.1.45). Catalysed by carboxymethylenebutenolidase: Sbal223_0985, Sbal223_3435.
Succinate <=> Fumarate. Succinate + 2 Ferricytochrome c <=> Fumarate + 2 Ferrocytochrome c (R13137, EC 1.3.2.4). Catalysed by fumarate reductase (cytochrome): Sbal223_3433.
Fumarate <=> L-Aspartate. L-Aspartate <=> Fumarate + Ammonia (R00490, EC 4.3.1.1). Catalysed by aspartate ammonia-lyase: Sbal223_0640.
L-Glutamate <=> L-Glutamine. L-Glutamine + H2O <=> L-Glutamate + Ammonia (R00256, EC 3.5.1.2, 6.3.5.5). Catalysed by glutaminase: Sbal223_1328; carbamoyl-phosphate synthase large subunit: Sbal223_1052; carbamoyl-phosphate synthase small subunit: Sbal223_1051.
L-Glutamate <=> D-Glutamate (R00260, EC 5.1.1.3). Catalysed by glutamate racemase: Sbal223_4075.
2-Oxoglutarate <=> L-Glutamate. 2 L-Glutamate + NADP+ <=> L-Glutamine + 2-Oxoglutarate + NADPH + H+ (R00114, EC 1.4.1.13). Catalysed by glutamate synthase (NADPH) large chain: Sbal223_3135; glutamate synthase (NADPH) small chain: Sbal223_3136.
L-Glutamate <=> (S)-1-Pyrroline-5-carboxylate. (S)-1-Pyrroline-5-carboxylate + NAD+ + 2 H2O <=> L-Glutamate + NADH + H+ (R00707, EC 1.2.1.88). Catalysed by RHH-type transcriptional regulator, proline utilization regulon repressor / proline dehydrogenase / delta 1-pyrroline-5-carboxylate dehydrogenase: Sbal223_0904.
2-Oxoglutarate <=> L-Glutamate. L-Glutamate + NAD+ + H2O <=> 2-Oxoglutarate + Ammonia + NADH + H+ (R00243, EC 1.4.1.2). Catalysed by glutamate dehydrogenase: Sbal223_1911.
(4R)-4-Hydroxy-2-oxoglutarate <=> L-erythro-4-Hydroxyglutamate. L-erythro-4-Hydroxyglutamate + 2-Oxoglutarate <=> (4R)-4-Hydroxy-2-oxoglutarate + L-Glutamate (R05052, EC 2.6.1.1). Catalysed by aspartate aminotransferase: Sbal223_2063.
L-erythro-4-Hydroxyglutamate <=> L-1-Pyrroline-3-hydroxy-5-carboxylate. L-1-Pyrroline-3-hydroxy-5-carboxylate + NAD+ + 2 H2O <=> L-erythro-4-Hydroxyglutamate + NADH + H+ (R04444, EC 1.2.1.88). Catalysed by RHH-type transcriptional regulator, proline utilization regulon repressor / proline dehydrogenase / delta 1-pyrroline-5-carboxylate dehydrogenase: Sbal223_0904.
L-erythro-4-Hydroxyglutamate <=> L-1-Pyrroline-3-hydroxy-5-carboxylate. L-1-Pyrroline-3-hydroxy-5-carboxylate + NADP+ + 2 H2O <=> L-erythro-4-Hydroxyglutamate + NADPH + H+ (R04445, EC 1.2.1.88). Catalysed by RHH-type transcriptional regulator, proline utilization regulon repressor / proline dehydrogenase / delta 1-pyrroline-5-carboxylate dehydrogenase: Sbal223_0904.
L-erythro-4-Hydroxyglutamate <=> L-4-Hydroxyglutamate semialdehyde. L-erythro-4-Hydroxyglutamate + NADH + H+ <=> L-4-Hydroxyglutamate semialdehyde + NAD+ + H2O (R05051, EC 1.2.1.88). Catalysed by RHH-type transcriptional regulator, proline utilization regulon repressor / proline dehydrogenase / delta 1-pyrroline-5-carboxylate dehydrogenase: Sbal223_0904.
L-Serine + Glyoxylate <=> Glycine + Hydroxypyruvate. L-Serine + Pyruvate <=> Hydroxypyruvate + L-Alanine (R00585, EC 2.6.1.51). Catalysed by alanine-glyoxylate transaminase / serine-glyoxylate transaminase / serine-pyruvate transaminase: Sbal223_3930.
Glycine <=> L-2-Amino-3-oxobutanoic acid. Acetyl-CoA + Glycine <=> CoA + L-2-Amino-3-oxobutanoic acid (R00371, EC 2.3.1.29). Catalysed by glycine C-acetyltransferase: Sbal223_4285.
Glycine <=> L-Threonine. L-Threonine <=> Glycine + Acetaldehyde (R00751, EC 4.1.2.48). Catalysed by threonine aldolase: Sbal223_1352.
L-Threonine <=> L-2-Amino-3-oxobutanoic acid. L-Threonine + NAD+ <=> L-2-Amino-3-oxobutanoic acid + NADH + H+ (R01465, EC 1.1.1.103). Catalysed by threonine 3-dehydrogenase: Sbal223_4286.
Ammonia <=> Hydroxylamine. Ammonia + NAD+ + H2O <=> Hydroxylamine + NADH + H+ (R00143, EC 1.7.99.1). Catalysed by hydroxylamine reductase: Sbal223_3097.
Acetate <=> Acetyl adenylate. ATP + Acetate <=> Diphosphate + Acetyl adenylate (R00316, EC 6.2.1.1). Catalysed by acetyl-CoA synthetase: Sbal223_2532.
Acetyl adenylate <=> Acetyl-CoA. Acetyl adenylate + CoA <=> AMP + Acetyl-CoA (R00236, EC 6.2.1.1). Catalysed by acetyl-CoA synthetase: Sbal223_2532.
Acetaldehyde <=> Acetate. Acetaldehyde + NADP+ + H2O <=> Acetate + NADPH + H+ (R00711, EC 1.2.1.-). Catalysed by aldehyde dehydrogenase: Sbal223_0252.
Acetyl phosphate <=> Acetate. Acetyl phosphate + H2O <=> Acetate + Orthophosphate (R00317, EC 3.6.1.7). Catalysed by acylphosphatase: Sbal223_1950.
Pyruvate <=> Acetyl-CoA. Pyruvate + CoA + NAD+ <=> Acetyl-CoA + CO2 + NADH + H+ (R00209, EC 1.2.1.104). Catalysed by pyruvate dehydrogenase E1 component: Sbal223_3856; dihydrolipoyl dehydrogenase: Sbal223_3854; pyruvate dehydrogenase E2 component (dihydrolipoyllysine-residue acetyltransferase): Sbal223_3855.
Pyruvate <=> Acetyl-CoA. Acetyl-CoA + Formate <=> CoA + Pyruvate (R00212, EC 2.3.1.54). Catalysed by formate C-acetyltransferase: Sbal223_1694.
Pyruvate <=> (R)-Lactate. (R)-Lactate + Acceptor <=> Pyruvate + Reduced acceptor (R00297, EC 1.1.99.6). Catalysed by D-lactate dehydrogenase: Sbal223_3008.
Pyruvate <=> (R)-Lactate. (R)-Lactate + NAD+ <=> Pyruvate + NADH + H+ (R00704, EC 1.1.1.28). Catalysed by D-lactate dehydrogenase: Sbal223_3434.
Pyruvate <=> L-Cysteine. L-Cysteine + H2O <=> Hydrogen sulfide + Pyruvate + Ammonia (R00782, EC 4.4.1.13). Catalysed by cysteine-S-conjugate beta-lyase: Sbal223_2452.
L-Cystine <=> Thiocysteine. L-Cystine + H2O <=> Pyruvate + Ammonia + Thiocysteine (R02408, EC 4.4.1.13). Catalysed by cysteine-S-conjugate beta-lyase: Sbal223_2452.
L-Cysteate <=> 3-Sulfopyruvate. L-Cysteate + 2-Oxoglutarate <=> 3-Sulfopyruvate + L-Glutamate (R02433, EC 2.6.1.1). Catalysed by aspartate aminotransferase: Sbal223_2063.
D-Alanine <=> D-Alanyl-D-alanine. ATP + 2 D-Alanine <=> ADP + Orthophosphate + D-Alanyl-D-alanine (R01150, EC 6.3.2.4). Catalysed by D-alanine-D-alanine ligase: Sbal223_2294.
Pyruvate <=> Mercaptopyruvate. Mercaptopyruvate + Thioredoxin <=> Hydrogen sulfide + Pyruvate + Thioredoxin disulfide (R03105, EC 2.8.1.2). Catalysed by thiosulfate/3-mercaptopyruvate sulfurtransferase: Sbal223_3198.
Pyruvate <=> Acetate. Pyruvate + Ubiquinone + H2O <=> Acetate + Ubiquinol + CO2 (R03145, EC 1.2.5.1). Catalysed by pyruvate dehydrogenase (quinone): Sbal223_2307.
3-Sulfinylpyruvate <=> 3-Sulfino-L-alanine. 3-Sulfino-L-alanine + 2-Oxoglutarate <=> 3-Sulfinylpyruvate + L-Glutamate (R02619, EC 2.6.1.1). Catalysed by aspartate aminotransferase: Sbal223_2063.
L-Cysteine + [Enzyme]-cysteine <=> [Enzyme]-S-sulfanylcysteine. [Enzyme]-cysteine + L-Cysteine <=> [Enzyme]-S-sulfanylcysteine + L-Alanine (R07460, EC 2.8.1.7). Catalysed by cysteine desulfurase: Sbal223_1961.
Mercaptopyruvate <=> L-Cysteine. L-Cysteine + 2-Oxoglutarate <=> Mercaptopyruvate + Glutamate (R00896, EC 2.6.1.1). Catalysed by aspartate aminotransferase: Sbal223_2063.
Methylglyoxal <=> Hydroxyacetone. Methylglyoxal + NADPH + H+ <=> Hydroxyacetone + NADP+ (R02528, EC 1.1.1.-). Catalysed by NADP-dependent alcohol dehydrogenase: Sbal223_0267.
Phosphoenolpyruvate <=> Pyruvate. Nucleoside triphosphate + Pyruvate <=> NDP + Phosphoenolpyruvate (R02320, EC 2.7.1.40). Catalysed by pyruvate kinase: Sbal223_2256.
Oxaloacetate <=> L-Aspartate. L-Aspartate + H2O + Oxygen <=> Oxaloacetate + Ammonia + Hydrogen peroxide (R00357, EC 1.4.3.16). Catalysed by L-aspartate oxidase: Sbal223_3119.
Oxaloacetate <=> Pyruvate. Oxaloacetate + 2 Sodium cation <=> Pyruvate + CO2 + 2 Sodium cation (R12212, EC 7.2.4.2). Catalysed by oxaloacetate decarboxylase (Na+ extruding) subunit alpha: Sbal223_3266; oxaloacetate decarboxylase (Na+ extruding) subunit gamma: Sbal223_3267; carboxybiotin decarboxylase: Sbal223_3265.
Glyoxylate <=> Glycolate. Glycolate + NAD+ <=> Glyoxylate + NADH + H+ (R00717, EC 1.1.1.29). Catalysed by glycerate dehydrogenase: Sbal223_3304.
2-Oxoglutarate <=> Succinyl-CoA. 2-Oxoglutarate + CoA + NAD+ <=> Succinyl-CoA + CO2 + NADH + H+ (R08549, EC 1.2.1.105). Catalysed by 2-oxoglutarate dehydrogenase E1 component: Sbal223_1836; dihydrolipoyl dehydrogenase: Sbal223_3854; 2-oxoglutarate dehydrogenase E2 component (dihydrolipoamide succinyltransferase): Sbal223_1837.
D-Glutamate <=> D-Glutamine. D-Glutamine + H2O <=> D-Glutamate + Ammonia (R01579, EC 3.5.1.2). Catalysed by glutaminase: Sbal223_1328.
2-Methylprop-2-enoyl-CoA <=> (S)-3-Hydroxyisobutyryl-CoA. 2-Methylprop-2-enoyl-CoA + H2O <=> (S)-3-Hydroxyisobutyryl-CoA (R04224, EC 4.2.1.17). Catalysed by 3-hydroxyacyl-CoA dehydrogenase / enoyl-CoA hydratase / 3-hydroxybutyryl-CoA epimerase: Sbal223_1598; 3-hydroxyacyl-CoA dehydrogenase / enoyl-CoA hydratase / 3-hydroxybutyryl-CoA epimerase / enoyl-CoA isomerase: Sbal223_0020.
(S)-3-Hydroxyisobutyrate <=> (S)-Methylmalonate semialdehyde. (S)-3-Hydroxyisobutyrate + NAD+ <=> (S)-Methylmalonate semialdehyde + NADH + H+ (R05066, EC 1.1.1.31). Catalysed by 3-hydroxyisobutyrate dehydrogenase: Sbal223_2851.
(S)-Methylmalonate semialdehyde <=> Propanoyl-CoA. (S)-Methylmalonate semialdehyde + CoA + NAD+ <=> Propanoyl-CoA + CO2 + NADH + H+ (R00935, EC 1.2.1.27). Catalysed by malonate-semialdehyde dehydrogenase (acetylating) / methylmalonate-semialdehyde dehydrogenase: Sbal223_2855, Sbal223_3204.
(S)-Methylmalonate semialdehyde <=> L-3-Aminoisobutanoate. L-Alanine + (S)-Methylmalonate semialdehyde <=> Pyruvate + L-3-Aminoisobutanoate (R04187, EC 2.6.1.18). Catalysed by beta-alanine--pyruvate transaminase: Sbal223_3203.
(S)-Methylmalonate semialdehyde <=> L-3-Aminoisobutanoate. L-3-Aminoisobutanoate + 2-Oxoglutarate <=> (S)-Methylmalonate semialdehyde + L-Glutamate (R04188, EC 2.6.1.22). Catalysed by 4-aminobutyrate aminotransferase / (S)-3-amino-2-methylpropionate transaminase / 5-aminovalerate transaminase: Sbal223_3186.
2-Methylpropanoyl-CoA <=> [Dihydrolipoyllysine-residue (2-methylpropanoyl)transferase] S-(2-methylpropanoyl)dihydrolipoyllysine. 2-Methylpropanoyl-CoA + Enzyme N6-(dihydrolipoyl)lysine <=> CoA + [Dihydrolipoyllysine-residue (2-methylpropanoyl)transferase] S-(2-methylpropanoyl)dihydrolipoyllysine (R02662, EC 2.3.1.168). Catalysed by 2-oxoisovalerate dehydrogenase E2 component (dihydrolipoyl transacylase): Sbal223_2233.
(9Z,12Z,15Z)-Octadecatrienoic acid <=> Phosphatidylcholine. Phosphatidylcholine + H2O <=> 1-Acyl-sn-glycero-3-phosphocholine + (9Z,12Z,15Z)-Octadecatrienoic acid (R07859, EC 3.1.1.4). Catalysed by phospholipase A1/A2: Sbal223_0952.
(9Z,12Z,15Z)-Octadecatrienoic acid <=> Phosphatidylcholine. Phosphatidylcholine + H2O <=> 2-Acyl-sn-glycero-3-phosphocholine + (9Z,12Z,15Z)-Octadecatrienoic acid (R07860, EC 3.1.1.32). Catalysed by phospholipase A1/A2: Sbal223_0952.
Phenylpyruvate <=> 2-Hydroxyphenylacetate. Phenylpyruvate + Oxygen <=> 2-Hydroxyphenylacetate + CO2 (R01372, EC 1.13.11.27). Catalysed by 4-hydroxyphenylpyruvate dioxygenase: Sbal223_1731.
2-Phenylacetamide <=> Phenylacetic acid. 2-Phenylacetamide + H2O <=> Phenylacetic acid + Ammonia (R02540, EC 3.5.1.4). Catalysed by amidase: Sbal223_1233, Sbal223_2320.
L-Phenylalanine <=> N-Acetyl-L-phenylalanine. Acetyl-CoA + L-Phenylalanine <=> CoA + N-Acetyl-L-phenylalanine (R00693, EC 2.3.1.53). Catalysed by L-phenylalanine/L-methionine N-acetyltransferase: Sbal223_1772.
L-Phenylalanine <=> 2-Phenylacetamide. L-Phenylalanine + Oxygen <=> 2-Phenylacetamide + CO2 (R00698, EC 1.11.1.21). Catalysed by catalase-peroxidase: Sbal223_3414.
L-Phenylalanine <=> L-Tyrosine. Tetrahydrobiopterin + L-Phenylalanine + Oxygen <=> Dihydrobiopterin + L-Tyrosine + H2O (R01795, EC 1.14.16.1). Catalysed by phenylalanine-4-hydroxylase: Sbal223_2868.
Mandelonitrile <=> Prunasin. Prunasin + H2O <=> Mandelonitrile + D-Glucose (R02558, EC 3.2.1.21). Catalysed by beta-glucosidase: Sbal223_3172; beta-glucosidase: Sbal223_3174.
Prunasin <=> Amygdalin. Prunasin + D-Glucose <=> Amygdalin + H2O (R02985, EC 3.2.1.21). Catalysed by beta-glucosidase: Sbal223_3172; beta-glucosidase: Sbal223_3174.
Quercetin <=> Isoquercitrin. Isoquercitrin + H2O <=> Quercetin + beta-D-Glucose (R13065, EC 3.2.1.21). Catalysed by beta-glucosidase: Sbal223_3172; beta-glucosidase: Sbal223_3174.
4-Coumaryl alcohol <=> p-Hydroxyphenyl lignin (R04007, EC 1.11.1.21). Catalysed by catalase-peroxidase: Sbal223_3414.
Coniferyl alcohol <=> Guaiacyl lignin (R02596, EC 1.11.1.21). Catalysed by catalase-peroxidase: Sbal223_3414.
Sinapyl alcohol <=> Syringyl lignin (R03919, EC 1.11.1.21). Catalysed by catalase-peroxidase: Sbal223_3414.
Itaconate <=> Itaconyl-CoA. ATP + Itaconate + CoA <=> ADP + Orthophosphate + Itaconyl-CoA (R02404, EC 6.2.1.5). Catalysed by succinyl-CoA synthetase alpha subunit: Sbal223_1839; succinyl-CoA synthetase beta subunit: Sbal223_1838.
D-Ribulose 5-phosphate <=> D-Ribulose. ATP + D-Ribulose <=> ADP + D-Ribulose 5-phosphate (R01526, EC 2.7.1.16). Catalysed by L-ribulokinase: Sbal223_2138.
GTP <=> GMP. GTP + H2O <=> GMP + Diphosphate (R00426, EC 3.6.1.9). Catalysed by nucleoside triphosphate diphosphatase: Sbal223_1235.
GTP <=> Guanosine 3'-diphosphate 5'-triphosphate. ATP + GTP <=> AMP + Guanosine 3'-diphosphate 5'-triphosphate (R00429, EC 2.7.6.5). Catalysed by GTP pyrophosphokinase: Sbal223_1225; GTP diphosphokinase / guanosine-3',5'-bis(diphosphate) 3'-diphosphatase: Sbal223_0361.
Guanosine 3'-diphosphate 5'-triphosphate <=> Guanosine 3',5'-bis(diphosphate). Guanosine 3'-diphosphate 5'-triphosphate + H2O <=> Guanosine 3',5'-bis(diphosphate) + Orthophosphate (R03409, EC 3.6.1.11, 3.6.1.40). Catalysed by exopolyphosphatase / guanosine-5'-triphosphate,3'-diphosphate pyrophosphatase: Sbal223_2456, Sbal223_3875.
Guanosine 3',5'-bis(diphosphate) <=> GDP. Guanosine 3',5'-bis(diphosphate) + H2O <=> GDP + Diphosphate (R00336, EC 3.1.7.2). Catalysed by GTP diphosphokinase / guanosine-3',5'-bis(diphosphate) 3'-diphosphatase: Sbal223_0361.
GDP <=> GTP. GTP + Pyruvate <=> GDP + Phosphoenolpyruvate (R00430, EC 2.7.1.40). Catalysed by pyruvate kinase: Sbal223_2256.
GTP <=> 3',5'-Cyclic GMP. GTP <=> 3',5'-Cyclic GMP + Diphosphate (R00434, EC 4.6.1.1). Catalysed by adenylate cyclase: Sbal223_3131; adenylate cyclase, class 1: Sbal223_3900; adenylate cyclase, class 2: Sbal223_0901.
GMP <=> Guanosine. ATP + Guanosine <=> ADP + GMP (R01228, EC 2.7.1.73). Catalysed by inosine kinase: Sbal223_1802.
Guanine <=> GMP. GMP + Diphosphate <=> Guanine + 5-Phospho-alpha-D-ribose 1-diphosphate (R01229, EC 2.4.2.8). Catalysed by hypoxanthine phosphoribosyltransferase: Sbal223_3521.
Xanthine <=> Xanthosine 5'-phosphate. Xanthosine 5'-phosphate + Diphosphate <=> Xanthine + 5-Phospho-alpha-D-ribose 1-diphosphate (R02142, EC 2.4.2.8). Catalysed by hypoxanthine phosphoribosyltransferase: Sbal223_3521.
Xanthosine 5'-phosphate <=> Xanthosine. Xanthosine 5'-phosphate + H2O <=> Xanthosine + Orthophosphate (R02719, EC 3.1.3.5). Catalysed by 5'-nucleotidase: Sbal223_1368; 5'-nucleotidase: Sbal223_2551; 5'/3'-nucleotidase: Sbal223_1242; 5'-nucleotidase / UDP-sugar diphosphatase: Sbal223_1760.
Xanthosine <=> Xanthine. Xanthosine + Orthophosphate <=> Xanthine + alpha-D-Ribose 1-phosphate (R02297, EC 2.4.2.1). Catalysed by purine-nucleoside phosphorylase: Sbal223_1292; purine-nucleoside phosphorylase: Sbal223_1143; purine/pyrimidine-nucleoside phosphorylase: Sbal223_0269.
dGTP <=> dGMP. dGTP + H2O <=> dGMP + Diphosphate (R01855, EC 3.6.1.-). Catalysed by XTP/dITP diphosphohydrolase: Sbal223_1333.
dGTP <=> Deoxyguanosine. dGTP + H2O <=> Deoxyguanosine + Triphosphate (R01856, EC 3.1.5.1). Catalysed by dGTPase: Sbal223_2250.
Deoxyguanosine <=> dGMP. dGMP + H2O <=> Deoxyguanosine + Orthophosphate (R01968, EC 3.1.3.5, 3.1.3.89). Catalysed by 5'-nucleotidase: Sbal223_1368; 5'-nucleotidase: Sbal223_2551; 5'/3'-nucleotidase: Sbal223_1242; 5'-deoxynucleotidase: Sbal223_2249; 5'-nucleotidase / UDP-sugar diphosphatase: Sbal223_1760.
Deoxyguanosine <=> Guanine. Deoxyguanosine + Orthophosphate <=> Guanine + 2-Deoxy-D-ribose 1-phosphate (R01969, EC 2.4.2.1). Catalysed by purine-nucleoside phosphorylase: Sbal223_1292; purine-nucleoside phosphorylase: Sbal223_1143.
GTP <=> dGTP. GTP + Formate <=> dGTP + CO2 + H2O (R11633, EC 1.1.98.6). Catalysed by ribonucleoside-triphosphate reductase (formate): Sbal223_2693.
Dihydrofolate <=> Folate. Dihydrofolate + NAD+ <=> Folate + NADH + H+ (R02235, EC 1.5.1.3). Catalysed by dihydrofolate reductase: Sbal223_3318.
Folate <=> Tetrahydrofolate. Tetrahydrofolate + 2 NAD+ <=> Folate + 2 NADH + 2 H+ (R00937, EC 1.5.1.3). Catalysed by dihydrofolate reductase: Sbal223_3318.
Tetrahydrofolate <=> 10-Formyltetrahydrofolate. 10-Formyltetrahydrofolate + H2O <=> Formate + Tetrahydrofolate (R00944, EC 3.5.1.10). Catalysed by formyltetrahydrofolate deformylase: Sbal223_2907.
Folinic acid <=> 5,10-Methenyltetrahydrofolate. ATP + Folinic acid + H+ <=> ADP + Orthophosphate + 5,10-Methenyltetrahydrofolate (R02301, EC 6.3.3.2). Catalysed by 5-formyltetrahydrofolate cyclo-ligase: Sbal223_3624.
Tetrahydrofolate <=> 10-Formyltetrahydrofolate. L-Methionyl-tRNA + 10-Formyltetrahydrofolate <=> Tetrahydrofolate + N-Formylmethionyl-tRNA (R03940, EC 2.1.2.9). Catalysed by methionyl-tRNA formyltransferase: Sbal223_0030.
Tetrahydrofolate <=> 5,10-Methenyltetrahydrofolate. 5'-Phosphoribosylglycinamide + 5,10-Methenyltetrahydrofolate + H2O <=> 5'-Phosphoribosyl-N-formylglycinamide + Tetrahydrofolate (R04326, EC 2.1.2.2). Catalysed by phosphoribosylglycinamide formyltransferase 1: Sbal223_2550.
Folate <=> Tetrahydrofolate. Tetrahydrofolate + 2 NADP+ <=> Folate + 2 NADPH + 2 H+ (R00940, EC 1.5.1.3). Catalysed by dihydrofolate reductase: Sbal223_3318.
Dihydrofolate <=> Folate. Dihydrofolate + NADP+ <=> Folate + NADPH + H+ (R02236, EC 1.5.1.3). Catalysed by dihydrofolate reductase: Sbal223_3318.
L-Methionine <=> Methanethiol. O-Acetyl-L-homoserine + Methanethiol <=> L-Methionine + Acetate (R00651, EC 2.5.1.49). Catalysed by O-acetylhomoserine (thiol)-lyase: Sbal223_3374.
Hydrogen sulfide <=> Thiosulfate. Thiosulfate + Menaquinol <=> Sulfite + Hydrogen sulfide + Menaquinone (R10149, EC 1.8.5.5). Catalysed by thiosulfate reductase / polysulfide reductase chain A: Sbal223_0559.
Thiosulfate <=> Sulfite. Thiosulfate + Cyanide ion <=> Sulfite + Thiocyanate (R01931, EC 2.8.1.1). Catalysed by thiosulfate/3-mercaptopyruvate sulfurtransferase: Sbal223_3198; thiosulfate sulfurtransferase: Sbal223_4287; thiosulfate sulfurtransferase: Sbal223_0327, Sbal223_1581.
P1,P4-Bis(5'-adenosyl)tetraphosphate <=> ADP. P1,P4-Bis(5'-adenosyl)tetraphosphate + H2O <=> 2 ADP (R00125, EC 3.6.1.41). Catalysed by bis(5'-nucleosyl)-tetraphosphatase (symmetrical): Sbal223_3315.
AMP <=> Adenine. AMP + H2O <=> Adenine + D-Ribose 5-phosphate (R00182, EC 3.2.2.4). Catalysed by pyrimidine/purine-5'-nucleotide nucleosidase: Sbal223_2987.
Adenosine <=> Adenine. Adenosine + Orthophosphate <=> Adenine + alpha-D-Ribose 1-phosphate (R01561, EC 2.4.2.1). Catalysed by purine-nucleoside phosphorylase: Sbal223_1292; purine-nucleoside phosphorylase: Sbal223_1143; purine-nucleoside/S-methyl-5'-thioadenosine phosphorylase / adenosine deaminase: Sbal223_3271; purine/pyrimidine-nucleoside phosphorylase: Sbal223_0269.
AMP <=> Adenine. AMP + Diphosphate <=> Adenine + 5-Phospho-alpha-D-ribose 1-diphosphate (R00190, EC 2.4.2.7). Catalysed by adenine phosphoribosyltransferase: Sbal223_1768.
ATP <=> AMP. ATP + H2O <=> AMP + Diphosphate (R00087, EC 3.6.1.9). Catalysed by nucleoside triphosphate diphosphatase: Sbal223_1235.
ATP <=> 3',5'-Cyclic AMP. ATP <=> 3',5'-Cyclic AMP + Diphosphate (R00089, EC 4.6.1.1). Catalysed by adenylate cyclase: Sbal223_3131; adenylate cyclase, class 1: Sbal223_3900; adenylate cyclase, class 2: Sbal223_0901.
3',5'-Cyclic AMP <=> AMP. 3',5'-Cyclic AMP + H2O <=> AMP (R00191, EC 3.1.4.53). Catalysed by 3',5'-cyclic-AMP phosphodiesterase: Sbal223_0809.
dATP <=> dADP. dATP + Pyruvate <=> dADP + Phosphoenolpyruvate (R01138, EC 2.7.1.40). Catalysed by pyruvate kinase: Sbal223_2256.
dADP <=> dAMP. ATP + dAMP <=> ADP + dADP (R01547, EC 2.7.4.3). Catalysed by adenylate kinase: Sbal223_1800.
dAMP <=> Deoxyadenosine. dAMP + H2O <=> Deoxyadenosine + Orthophosphate (R02088, EC 3.1.3.5, 3.1.3.89). Catalysed by 5'-nucleotidase: Sbal223_1368; 5'-nucleotidase: Sbal223_2551; 5'/3'-nucleotidase: Sbal223_1242; 5'-deoxynucleotidase: Sbal223_2249; 5'-nucleotidase / UDP-sugar diphosphatase: Sbal223_1760.
Deoxyadenosine <=> Deoxyinosine. Deoxyadenosine + H2O <=> Deoxyinosine + Ammonia (R02556, EC 3.5.4.4). Catalysed by adenosine deaminase: Sbal223_4297.
Deoxyadenosine <=> Adenine. Deoxyadenosine + Orthophosphate <=> Adenine + 2-Deoxy-D-ribose 1-phosphate (R02557, EC 2.4.2.1). Catalysed by purine-nucleoside phosphorylase: Sbal223_1292; purine-nucleoside phosphorylase: Sbal223_1143.
ATP <=> dATP. ATP + Formate <=> dATP + CO2 + H2O (R11634, EC 1.1.98.6). Catalysed by ribonucleoside-triphosphate reductase (formate): Sbal223_2693.
L-Methionine <=> Methanethiol. L-Methionine + H2O <=> Methanethiol + Ammonia + 2-Oxobutanoate (R00654, EC 4.4.1.11). Catalysed by methionine-gamma-lyase: Sbal223_0317, Sbal223_2732.
L-Methionine <=> L-Methionine S-oxide. L-Methionine + Thioredoxin disulfide + H2O <=> L-Methionine S-oxide + Thioredoxin (R02025, EC 1.8.4.14). Catalysed by L-methionine (R)-S-oxide reductase: Sbal223_1902.
Cob(I)yrinate a,c diamide <=> Adenosyl cobyrinate a,c diamide. Cob(I)yrinate a,c diamide + ATP <=> Adenosyl cobyrinate a,c diamide + Triphosphate (R05220, EC 2.5.1.17). Catalysed by cob(I)alamin adenosyltransferase: Sbal223_1003.
1-(5'-Phosphoribosyl)-5-amino-4-imidazolecarboxamide <=> 5-Amino-4-imidazolecarboxyamide. 1-(5'-Phosphoribosyl)-5-amino-4-imidazolecarboxamide + Diphosphate <=> 5-Amino-4-imidazolecarboxyamide + 5-Phospho-alpha-D-ribose 1-diphosphate (R04378, EC 2.4.2.7). Catalysed by adenine phosphoribosyltransferase: Sbal223_1768.
IMP <=> Inosine. ATP + Inosine <=> ADP + IMP (R01131, EC 2.7.1.73). Catalysed by inosine kinase: Sbal223_1802.
Hypoxanthine <=> Deoxyinosine. Deoxyinosine + Orthophosphate <=> Hypoxanthine + 2-Deoxy-D-ribose 1-phosphate (R02748, EC 2.4.2.1). Catalysed by purine-nucleoside phosphorylase: Sbal223_1292; purine-nucleoside phosphorylase: Sbal223_1143.
IMP <=> Hypoxanthine. IMP + Diphosphate <=> Hypoxanthine + 5-Phospho-alpha-D-ribose 1-diphosphate (R01132, EC 2.4.2.8). Catalysed by hypoxanthine phosphoribosyltransferase: Sbal223_3521.
Dimethylallyl diphosphate <=> tRNA containing 6-isopentenyladenosine. Dimethylallyl diphosphate + tRNA adenine <=> Diphosphate + tRNA containing 6-isopentenyladenosine (R01122, EC 2.5.1.75). Catalysed by tRNA dimethylallyltransferase: Sbal223_3711.
3-Methyl-2-oxobutanoic acid <=> L-Valine. L-Valine + Pyruvate <=> 3-Methyl-2-oxobutanoic acid + L-Alanine (R01215, EC 2.6.1.66). Catalysed by alanine-synthesizing transaminase: Sbal223_2248.
3-Methyl-2-oxobutanoic acid <=> L-Valine. L-Valine + H2O + NAD+ <=> 3-Methyl-2-oxobutanoic acid + Ammonia + NADH + H+ (R01434, EC 1.4.1.9). Catalysed by leucine dehydrogenase: Sbal223_1868.
3-Methyl-2-oxobutanoic acid <=> [Dihydrolipoyllysine-residue (2-methylpropanoyl)transferase] S-(2-methylpropanoyl)dihydrolipoyllysine. 3-Methyl-2-oxobutanoic acid + Enzyme N6-(lipoyl)lysine <=> [Dihydrolipoyllysine-residue (2-methylpropanoyl)transferase] S-(2-methylpropanoyl)dihydrolipoyllysine + CO2 (R01701, EC 1.2.4.4). Catalysed by 2-oxoisovalerate dehydrogenase E1 component subunit alpha: Sbal223_2235; 2-oxoisovalerate dehydrogenase E1 component subunit beta: Sbal223_2234.
2-Oxobutanoate <=> Propanoyl-CoA. 2-Oxobutanoate + CoA <=> Propanoyl-CoA + Formate (R06987, EC 2.3.1.54). Catalysed by formate C-acetyltransferase: Sbal223_1694.
2-Oxobutanoate <=> 2-(alpha-Hydroxypropyl)thiamine diphosphate. 2-Oxobutanoate + Thiamin diphosphate <=> 2-(alpha-Hydroxypropyl)thiamine diphosphate + CO2 (R10996, EC 1.2.4.4). Catalysed by 2-oxoisovalerate dehydrogenase E1 component subunit alpha: Sbal223_2235; 2-oxoisovalerate dehydrogenase E1 component subunit beta: Sbal223_2234.
2-(alpha-Hydroxypropyl)thiamine diphosphate <=> Enzyme N6-(S-propyldihydrolipoyl)lysine. 2-(alpha-Hydroxypropyl)thiamine diphosphate + Enzyme N6-(lipoyl)lysine <=> Enzyme N6-(S-propyldihydrolipoyl)lysine + Thiamin diphosphate (R10997, EC 1.2.4.4). Catalysed by 2-oxoisovalerate dehydrogenase E1 component subunit alpha: Sbal223_2235; 2-oxoisovalerate dehydrogenase E1 component subunit beta: Sbal223_2234.
(S)-3-Methyl-2-oxopentanoic acid <=> L-Isoleucine. L-Isoleucine + NAD+ + H2O <=> (S)-3-Methyl-2-oxopentanoic acid + Ammonia + NADH + H+ (R02196, EC 1.4.1.9). Catalysed by leucine dehydrogenase: Sbal223_1868.
(S)-3-Methyl-2-oxopentanoic acid <=> [Dihydrolipoyllysine-residue (2-methylpropanoyl)transferase] S-(2-methylbutanoyl)dihydrolipoyllysine. (S)-3-Methyl-2-oxopentanoic acid + Enzyme N6-(lipoyl)lysine <=> [Dihydrolipoyllysine-residue (2-methylpropanoyl)transferase] S-(2-methylbutanoyl)dihydrolipoyllysine + CO2 (R04225, EC 1.2.4.4). Catalysed by 2-oxoisovalerate dehydrogenase E1 component subunit alpha: Sbal223_2235; 2-oxoisovalerate dehydrogenase E1 component subunit beta: Sbal223_2234.
(S)-2-Methylbutanoyl-CoA <=> [Dihydrolipoyllysine-residue (2-methylpropanoyl)transferase] S-(2-methylbutanoyl)dihydrolipoyllysine. (S)-2-Methylbutanoyl-CoA + Enzyme N6-(dihydrolipoyl)lysine <=> CoA + [Dihydrolipoyllysine-residue (2-methylpropanoyl)transferase] S-(2-methylbutanoyl)dihydrolipoyllysine (R03174, EC 2.3.1.168). Catalysed by 2-oxoisovalerate dehydrogenase E2 component (dihydrolipoyl transacylase): Sbal223_2233.
D-Fructose <=> D-Fructose 6-phosphate. ATP + D-Fructose <=> ADP + D-Fructose 6-phosphate (R00760, EC 2.7.1.4). Catalysed by fructokinase: Sbal223_0068, Sbal223_2877, Sbal223_3171.
D-Fructose 1-phosphate <=> Glycerone phosphate. D-Fructose 1-phosphate <=> Glycerone phosphate + D-Glyceraldehyde (R02568, EC 4.1.2.13). Catalysed by fructose-bisphosphate aldolase, class II: Sbal223_3462.
alpha-D-Glucose <=> beta-D-Glucose (R01602, EC 5.1.3.3). Catalysed by aldose 1-epimerase: Sbal223_0656, Sbal223_2146.
beta-D-Glucose <=> beta-D-Glucose 6-phosphate. ATP + beta-D-Glucose <=> ADP + beta-D-Glucose 6-phosphate (R01600, EC 2.7.1.2). Catalysed by glucokinase: Sbal223_2948.
alpha-D-Glucose <=> Dextrin. Dextrin + H2O <=> D-Glucose + Dextrin (R01791, EC 3.2.1.3). Catalysed by glucoamylase: Sbal223_2010.
alpha-D-Glucose 6-phosphate <=> alpha-D-Glucose. Protein N(pi)-phospho-L-histidine + D-Glucose <=> Protein histidine + alpha-D-Glucose 6-phosphate (R02738, EC 2.7.1.199). Catalysed by sugar PTS system EIIA component: Sbal223_1996; glucose PTS system EIICB or EIICBA component: Sbal223_2908.
